Gut microbiome atlas model msp_0831: Tyrosine metabolism
Organism: Faecalicoccus pleomorphus (metagenomic species pangenome msp_0831)
5 reactions.
The model file names no subsystems; reactions are grouped by the subsystem or pathway that their identifiers have in BiGG, VMH, KEGG or MetaCyc, so a group may be only a fragment of its pathway.

1. rxn01203, EC 4.1.2.-
   2,4-Dihydroxyhept-2-enedioate => Pyruvate + 4-Oxobutanoate  (cytosol)

2. 4-Hydroxyphenylacetate:CoA ligase (AMP-forming) (rxn01946), EC 6.2.1.30, 6.2.1.-
   ATP + CoA + H+ + 4-Hydroxyphenylacetate => PPi + AMP + 4-Hydroxyphenylacetyl-CoA  (cytosol)

3. 4-Hydroxyphenyllactate:NADP+ oxidoreductase (rxn02394), EC 1.1.1.222, 1.1.1.237
   NADPH + H+ + p-hydroxyphenylpyruvate => NADP + HPL  (cytosol)

4. 4-Hydroxyphenyllactate:NAD+ oxidoreductase (rxn02419), EC 1.1.1.237
   NADH + H+ + 3-(3,4-Dihydroxyphenyl)pyruvate => NAD + 3-(3,4-Dihydroxyphenyl)lactate  (cytosol)

5. 3,4-Dihydroxyphenylethyleneglycol:NAD+ oxidoreductase (rxn03333), EC 1.1.1.1
   NADH + H+ + 3,4-Dihydroxymandelaldehyde => NAD + 3,4-Dihydroxyphenylethyleneglycol  (cytosol)